One subsystem of Path2Models BMID000000141159, a genome-scale metabolic model of Bacteroides fragilis (strain YCH46): 3 reactions and 1 gene.
The model assigns no subsystems; reactions are grouped by the KEGG pathway of their KEGG reaction, so a group may be only a fragment of its pathway. Arrows are two-way because the pipeline did not curate directions.

- 3-methyl-2-oxobutanoate + L-glutamate <-> L-valine zwitterion + 2-oxoglutarate in the intracellular. L-Valine:2-oxoglutarate aminotransferase (EC 2.6.1.42, 2.6.1.6), encoded by BF3997.
- 2-oxoglutarate + L-isoleucine zwitterion <-> (S)-3-methyl-2-oxovalerate + L-glutamate in the intracellular. L-Isoleucine:2-oxoglutarate aminotransferase (EC 2.6.1.42, 2.6.1.67), encoded by BF3997.
- 4-methyl-2-oxopentanoate + L-glutamate <-> L-leucine zwitterion + 2-oxoglutarate in the intracellular. L-Leucine:2-oxoglutarate aminotransferase (EC 2.6.1.42, 2.6.1.6, 2.6.1.67), encoded by BF3997.

Subsystem: Glucosinolate biosynthesis